One subsystem of bin38.mdl (vicru93/Community-scale-metabolic-modelling-in-AD), a genome-scale metabolic model of an organism or community that the file does not name: 10 reactions and 17 genes.
The model file names no subsystems; reactions are grouped by the subsystem or pathway that their identifiers have in BiGG, VMH, KEGG or MetaCyc, so a group may be only a fragment of its pathway.

- Glycerone-phosphate + Iminoaspartate -> 2 H2O + Phosphate + Quinolinate in the cytosol. glycerone phosphate:iminosuccinate alkyltransferase (cyclizing) (EC 2.5.1.72), encoded by bin38.fa_assembly.RAST.CDS.2215_mRNA and bin38.fa_assembly.RAST.CDS.2215.
- H2O + NAD -> AMP + 2 H+ + Nicotinamide ribonucleotide in the cytosol. NAD+ phosphohydrolase (EC 3.6.1.22, 3.6.1.9), encoded by bin38.fa_assembly.RAST.CDS.2053 and bin38.fa_assembly.RAST.CDS.2053_mRNA.
- H2O + Nicotinamide ribonucleotide <-> NH3 + Nicotinate ribonucleotide in the cytosol. Nicotinamide-D-ribonucleotide amidohydrolase (EC 3.5.1.42), encoded by bin38.fa_assembly.RAST.CDS.379.
- ATP + Nicotinate ribonucleotide <-> PPi + Deamido-NAD in the cytosol. ATP:nicotinamide-nucleotide adenylyltransferase (EC 2.7.7.18, 2.7.7.1), encoded by bin38.fa_assembly.RAST.CDS.1159_mRNA and bin38.fa_assembly.RAST.CDS.1159.
- H2O + ATP + L-Glutamine + Deamido-NAD -> NAD + PPi + AMP + L-Glutamate + 2 H+ in the cytosol. Deamido-NAD+:L-glutamine amido-ligase (AMP-forming) (EC 6.3.5.1), encoded by bin38.fa_assembly.RAST.CDS.965 and bin38.fa_assembly.RAST.CDS.1810.
- ATP + NH3 + Deamido-NAD -> NAD + PPi + AMP + 2 H+ in the cytosol. deamido-NAD+:ammonia ligase (AMP-forming) (EC 6.3.5.1, 6.3.1.5), encoded by bin38.fa_assembly.RAST.CDS.965 and bin38.fa_assembly.RAST.CDS.1810.
- PPi + Nicotinate ribonucleotide <-> PRPP + Niacin in the cytosol. Nicotinate D-ribonucleotide:diphosphate phosphoribosyltransferase (EC 2.4.2.11), encoded by bin38.fa_assembly.RAST.CDS.1802 and bin38.fa_assembly.RAST.CDS.1802_mRNA.
- H2O + ATP + PRPP + Niacin -> ADP + Phosphate + PPi + H+ + Nicotinate ribonucleotide in the cytosol. nicotinic acid mononucleotide pyrophosphorylase (EC 2.4.2.11, 6.3.4.21), encoded by bin38.fa_assembly.RAST.CDS.1802 and bin38.fa_assembly.RAST.CDS.1802_mRNA.
- ATP + Nicotinamide ribonucleotide -> NAD + PPi in the cytosol. ATP:nicotinamide-nucleotide adenylyltransferase (EC 2.7.7.18, 2.7.7.1), encoded by bin38.fa_assembly.RAST.CDS.1159_mRNA and bin38.fa_assembly.RAST.CDS.1159.
- ATP + NAD <-> NADP + ADP + H+ in the cytosol. ATP:NAD+ 2'-phosphotransferase (EC 2.7.1.23), encoded by bin38.fa_assembly.RAST.CDS.463_mRNA and bin38.fa_assembly.RAST.CDS.463 and bin38.fa_assembly.RAST.CDS.1698_mRNA and bin38.fa_assembly.RAST.CDS.484 and bin38.fa_assembly.RAST.CDS.484_mRNA and bin38.fa_assembly.RAST.CDS.1698.

Genes: bin38.fa_assembly.RAST.CDS.2215_mRNA, bin38.fa_assembly.RAST.CDS.2215, bin38.fa_assembly.RAST.CDS.965, bin38.fa_assembly.RAST.CDS.1810, bin38.fa_assembly.RAST.CDS.379, bin38.fa_assembly.RAST.CDS.1159_mRNA, bin38.fa_assembly.RAST.CDS.1159, bin38.fa_assembly.RAST.CDS.1802, bin38.fa_assembly.RAST.CDS.1802_mRNA, bin38.fa_assembly.RAST.CDS.2053, bin38.fa_assembly.RAST.CDS.2053_mRNA, bin38.fa_assembly.RAST.CDS.463_mRNA, bin38.fa_assembly.RAST.CDS.463, bin38.fa_assembly.RAST.CDS.1698_mRNA, bin38.fa_assembly.RAST.CDS.484, bin38.fa_assembly.RAST.CDS.484_mRNA, bin38.fa_assembly.RAST.CDS.1698

Subsystem: Nicotinate and nicotinamide metabolism